One subsystem of Model Exported from COBRA Toolbox (emilpaulitz/PCM), a genome-scale metabolic model of an organism or community that the file does not name: 4 reactions and 4 genes.

1. L-cysteinylglycine dipeptidase, EC 3.4.11.1, 3.4.11.2, 3.4.11.23, 3.4.13.-
   H2O, water + Cys-Gly + 0.143914 prot_Q8RX72 => Glycine + Cysteine  (chloroplast)
   Genes: At4g30910
   Note: Imported from aragem model, gpr from Uniprot

2. gamma-L-glutamyl-L-cysteine:glycine ligase (ADP-forming), EC 6.3.2.3
   Adenosine 5-triphosphate + Glycine + gamma-L-Glutamyl-L-cysteine + 1.06773 prot_P46416 => Adenosine 5-diphosphate + Orthophosphate + Glutathione + 2 H+, proton  (chloroplast)
   Genes: At5g27380
   Note: Imported from aragem model, gpr from Uniprot

3. L-glutamate:L-cysteine gamma-ligase (ADP-forming), EC 6.3.2.2
   Adenosine 5-triphosphate + Glutamate + Cysteine + 2.04857 prot_G01012 => Adenosine 5-diphosphate + Orthophosphate + gamma-L-Glutamyl-L-cysteine  (chloroplast)
   Genes: ATTsu_0_4G30260

4. L-cysteinylglycine dipeptidase, EC 3.4.11.1, 3.4.11.2, 3.4.11.23, 3.4.13.-
   H2O, water + Cys-Gly + 0.143954 prot_Q944P7 => Glycine + Cysteine  (chloroplast)
   Genes: At4g30920
   Note: Imported from aragem model, gpr from Uniprot

Subsystem: MetaCyc:gamma-glutamyl cycle (plant pathway)